Fructose and mannose metabolism in Thermotoga thermarum DSM 5069
Subsystem of Path2Models BMID000000140813, a genome-scale metabolic model of Thermotoga thermarum DSM 5069. It holds 15 reactions and 20 genes.
The model assigns no subsystems; reactions are grouped by the KEGG pathway of their KEGG reaction, so a group may be only a fragment of its pathway. Arrows are two-way because the pipeline did not curate directions.

- D-fructofuranose 1,6-bisphosphate(4-) <=> D-glyceraldehyde 3-phosphate + glycerone phosphate in the intracellular. D-fructose-1,6-bisphosphate D-glyceraldehyde-3-phosphate-lyase (glycerone-phosphate-forming) (EC 4.1.2.13), encoded by Theth_0029 or MetaCyc_GHXV_32_MONOMER.
- glycerone phosphate <=> D-glyceraldehyde 3-phosphate in the intracellular. D-glyceraldehyde-3-phosphate aldose-ketose-isomerase (EC 5.3.1.1), encoded by Theth_0581 or MetaCyc_GHXV_594_MONOMER.
- D-glyceraldehyde + glycerone phosphate <=> D-fructofuranose 1-phosphate(2-) in the intracellular. D-Fructose 1-phosphate D-glyceraldehyde-3-phosphate-lyase (EC 4.1.2.13), encoded by Theth_0029 or MetaCyc_GHXV_32_MONOMER.
- H(+) + D-fructofuranose 1,6-bisphosphate(4-) + ADP <=> ATP + D-fructofuranose 1-phosphate(2-) in the intracellular. ATP:D-fructose-1-phosphate 6-phosphotransferase (EC 2.7.1.56), encoded by Theth_1239.
- (S)-lactaldehyde + glycerone phosphate <=> L-fuculose 1-phosphate(2-) in the intracellular. L-Fuculose-1-phosphate lactaldehyde-lyase (EC 4.1.2.17), encoded by Theth_1447.
- H(+) + L-fuculose 1-phosphate(2-) + ADP <=> L-fuculose + ATP in the intracellular. ATP:L-fuculose 1-phosphotransferase (EC 2.7.1.51), no gene assigned.
- L-fuculose <=> L-fucose in the intracellular. L-fucose aldose-ketose-isomerase (EC 5.3.1.25, 5.3.1.3), encoded by MetaCyc_GHXV_1795_MONOMER.
- H(+) + D-fructofuranose 1,6-bisphosphate(4-) + ADP <=> ATP + beta-D-fructofuranose 6-phosphate(2-) in the intracellular. ATP:D-fructose-6-phosphate 1-phosphotransferase (EC 2.7.1.11), encoded by Theth_1881 or Theth_1889 or Theth_1894 or MetaCyc_GHXV_1919_MONOMER or MetaCyc_GHXV_1927_MONOMER or MetaCyc_GHXV_1932_MONOMER.
- H(+) + ADP + beta-D-fructofuranose 6-phosphate(2-) <=> beta-D-fructofuranose + ATP in the intracellular. ATP:D-fructose 6-phosphotransferase (EC 2.7.1.1, 2.7.1.4), encoded by Theth_1446.
- alpha-D-glucose <=> beta-D-fructofuranose in the intracellular. alpha-D-Glucose aldose-ketose-isomerase (EC 5.3.1.5), encoded by Theth_0156.
- beta-D-fructofuranose 6-phosphate(2-) <=> D-mannopyranose 6-phosphate(2-) in the intracellular. D-mannose-6-phosphate aldose-ketose-isomerase (EC 5.3.1.8), encoded by Theth_1059 or MetaCyc_GHXV_1087_MONOMER.
- alpha-D-mannose 1-phosphate(2-) <=> D-mannopyranose 6-phosphate(2-) in the intracellular. D-mannose 6-phosphate 1,6-phosphomutase (EC 5.4.2.8), encoded by MetaCyc_GHXV_246_MONOMER.
- H2O + D-fructofuranose 1,6-bisphosphate(4-) <=> beta-D-fructofuranose 6-phosphate(2-) + phosphate in the intracellular. D-Fructose-1,6-bisphosphate 1-phosphohydrolase (EC 3.1.3.11), encoded by Theth_1881 or Theth_1889 or Theth_1894 or MetaCyc_GHXV_378_MONOMER.
- H(+) + D-fructofuranose 1,6-bisphosphate(4-) + phosphate <=> diphosphate(3-) + beta-D-fructofuranose 6-phosphate(2-) in the intracellular. diphosphate:D-fructose-6-phosphate 1-phosphotransferase (EC 2.7.1.90), encoded by Theth_1881 or Theth_1889 or Theth_1894.
- H(+) + GTP + alpha-D-mannose 1-phosphate(2-) <=> diphosphate(3-) + GDP-alpha-D-mannose in the intracellular. GTP:alpha-D-mannose-1-phosphate guanylyltransferase (EC 2.7.7.13), encoded by MetaCyc_GHXV_443_MONOMER.